One subsystem of bin29.mdl (vicru93/Community-scale-metabolic-modelling-in-AD), a genome-scale metabolic model of an organism or community that the file does not name: 4 reactions and 4 genes.
The model file names no subsystems; reactions are grouped by the subsystem or pathway that their identifiers have in BiGG, VMH, KEGG or MetaCyc, so a group may be only a fragment of its pathway.

1. S-(hydroxymethyl)glutathione synthase, EC 4.4.1.22
   GSH + Formaldehyde <-> S-(Hydroxymethyl)glutathione  (cytosol)

2. ATP:D-fructose-6-phosphate 1-phosphotransferase, EC 2.7.1.11
   ATP + D-fructose-6-phosphate -> ADP + H+ + D-fructose-1,6-bisphosphate  (cytosol)
   Genes: bin29.fa_assembly.RAST.CDS.1827_mRNA and bin29.fa_assembly.RAST.CDS.1827

3. D-fructose-1,6-bisphosphate D-glyceraldehyde-3-phosphate-lyase (glycerone-phosphate-forming), EC 4.1.2.13
   D-fructose-1,6-bisphosphate <-> Glycerone-phosphate + Glyceraldehyde3-phosphate  (cytosol)
   Genes: bin29.fa_assembly.RAST.CDS.815 and bin29.fa_assembly.RAST.CDS.815_mRNA

4. D-Fructose-1,6-bisphosphate 1-phosphohydrolase, EC 3.1.3.11
   H2O + D-fructose-1,6-bisphosphate -> Phosphate + D-fructose-6-phosphate  (cytosol)

Subsystem: Methane metabolism